One subsystem of C_beijerinckii_13821 (DriesClose/Validation-PaRMMoSaHN), a genome-scale metabolic model of an organism or community that the file does not name: 9 reactions and 2 genes.

- H2O + Acetamide → NH3 + Acetate in the cytosol. Acetamide amidohydrolase (EC 3.5.1.4), encoded by EGBHEG_01880.
- O2 + L-Arginine → H2O + CO2 + 4-Guanidinobutanamide in the cytosol. L-Arginine:oxygen 2-oxidoreductase (decarboxylating) (EC 1.13.12.1), encoded by EGBHEG_09235.
- H2O + 4-Guanidinobutanamide → NH3 + 4-Guanidinobutanoate in the cytosol. 4-Guanidinobutanamide amidohydrolase (EC 3.5.1.4), encoded by EGBHEG_01880.
- H2O + 4-Guanidinobutanoate → Urea + GABA in the cytosol. 4-Guanidinobutanoate amidinohydrolase (EC 3.5.3.7), no gene assigned.
- H2O + H+ + 2-Phenylacetamide → NH3 + PACT in the cytosol. 2-phenylacetamide amidohydrolase (EC 3.5.1.4), encoded by EGBHEG_01880.
- H2O + Indole-3-acetamide → NH3 + Indoleacetate in the cytosol. Indole-3-acetamide amidohydrolase (EC 3.5.1.4), encoded by EGBHEG_01880.
- H2O + Acrylamide → NH3 + Acrylate in the cytosol. AMID5 (EC 3.5.1.4), encoded by EGBHEG_01880.
- H2O + Benzamide → NH3 + Benzoate in the cytosol. Acylamide aminohydrolase (EC 3.5.1.4), encoded by EGBHEG_01880.
- H2O + Monocarboxylic acid amide → NH3 + Carboxylic acid in the cytosol. Monocarboxylic acid amide amidohydrolase (EC 3.5.1.4), encoded by EGBHEG_01880.

Subsystem: L-arginine degradation X (arginine monooxygenase pathway)